Pathway: Purine metabolism - Pseudomonas oryzihabitans USDA-ARS-USMARC-56511
KEGG pathway por00230
Organism: Pseudomonas oryzihabitans USDA-ARS-USMARC-56511 (Prokaryotes > Bacteria > other Gammaproteobacteria > Pseudomonas)
Genes are placed on KEGG's reference pathway by orthology. The organism may not use every step.
Class: Metabolism > Nucleotide metabolism

[De novo purine biosynthesis, PRPP + glutamine => IMP (module M00048, complete in this genome)]
1. 5-Phospho-alpha-D-ribose 1-diphosphate + L-Glutamine => 5-Phosphoribosylamine. 5-Phosphoribosylamine + Diphosphate + L-Glutamate <=> L-Glutamine + 5-Phospho-alpha-D-ribose 1-diphosphate + H2O (R01072, EC 2.4.2.14). Catalysed by amidophosphoribosyltransferase: APT59_12675.
2. 5-Phosphoribosylamine => 5'-Phosphoribosylglycinamide. ATP + 5-Phosphoribosylamine + Glycine <=> ADP + Orthophosphate + 5'-Phosphoribosylglycinamide (R04144, EC 6.3.4.13). Catalysed by phosphoribosylamine---glycine ligase: APT59_02905.
3. 5'-Phosphoribosylglycinamide => 5'-Phosphoribosyl-N-formylglycinamide. 10-Formyltetrahydrofolate + 5'-Phosphoribosylglycinamide <=> Tetrahydrofolate + 5'-Phosphoribosyl-N-formylglycinamide (R04325, EC 2.1.2.2). Catalysed by phosphoribosylglycinamide formyltransferase 1: APT59_06695. Alternatively: Formate + ATP + 5'-Phosphoribosylglycinamide <=> ADP + Orthophosphate + 5'-Phosphoribosyl-N-formylglycinamide (R06974, EC 6.3.1.21). Catalysed by phosphoribosylglycinamide formyltransferase 2: purT (APT59_17675).
4. 5'-Phosphoribosyl-N-formylglycinamide => 2-(Formamido)-N1-(5'-phosphoribosyl)acetamidine. ATP + 5'-Phosphoribosyl-N-formylglycinamide + L-Glutamine + H2O <=> ADP + Orthophosphate + 2-(Formamido)-N1-(5'-phosphoribosyl)acetamidine + L-Glutamate (R04463, EC 6.3.5.3). Catalysed by phosphoribosylformylglycinamidine synthase: APT59_05025.
5. 2-(Formamido)-N1-(5'-phosphoribosyl)acetamidine => Aminoimidazole ribotide. ATP + 2-(Formamido)-N1-(5'-phosphoribosyl)acetamidine <=> ADP + Orthophosphate + Aminoimidazole ribotide (R04208, EC 6.3.3.1). Catalysed by phosphoribosylformylglycinamidine cyclo-ligase: APT59_06700.
6. Aminoimidazole ribotide => 5-Carboxyamino-1-(5-phospho-D-ribosyl)imidazole. ATP + Aminoimidazole ribotide + HCO3- <=> ADP + Orthophosphate + 5-Carboxyamino-1-(5-phospho-D-ribosyl)imidazole (R07404, EC 6.3.4.18). Catalysed by 5-(carboxyamino)imidazole ribonucleotide synthase: APT59_21735.
7. 5-Carboxyamino-1-(5-phospho-D-ribosyl)imidazole <=> 1-(5-Phospho-D-ribosyl)-5-amino-4-imidazolecarboxylate (R07405, EC 5.4.99.18). Catalysed by 5-(carboxyamino)imidazole ribonucleotide mutase: APT59_21740.
8. 1-(5-Phospho-D-ribosyl)-5-amino-4-imidazolecarboxylate <=> 1-(5'-Phosphoribosyl)-5-amino-4-(N-succinocarboxamide)-imidazole. ATP + 1-(5-Phospho-D-ribosyl)-5-amino-4-imidazolecarboxylate + L-Aspartate <=> ADP + Orthophosphate + 1-(5'-Phosphoribosyl)-5-amino-4-(N-succinocarboxamide)-imidazole (R04591, EC 6.3.2.6). Catalysed by phosphoribosylaminoimidazole-succinocarboxamide synthase: APT59_08460.
9. 1-(5'-Phosphoribosyl)-5-amino-4-(N-succinocarboxamide)-imidazole <=> 1-(5'-Phosphoribosyl)-5-amino-4-imidazolecarboxamide. 1-(5'-Phosphoribosyl)-5-amino-4-(N-succinocarboxamide)-imidazole <=> Fumarate + 1-(5'-Phosphoribosyl)-5-amino-4-imidazolecarboxamide (R04559, EC 4.3.2.2). Catalysed by adenylosuccinate lyase: APT59_13480.
10. 1-(5'-Phosphoribosyl)-5-amino-4-imidazolecarboxamide => 1-(5'-Phosphoribosyl)-5-formamido-4-imidazolecarboxamide. 10-Formyltetrahydrofolate + 1-(5'-Phosphoribosyl)-5-amino-4-imidazolecarboxamide <=> Tetrahydrofolate + 1-(5'-Phosphoribosyl)-5-formamido-4-imidazolecarboxamide (R04560, EC 2.1.2.3). Catalysed by phosphoribosylaminoimidazolecarboxamide formyltransferase / IMP cyclohydrolase: purH (APT59_02910).
11. 1-(5'-Phosphoribosyl)-5-formamido-4-imidazolecarboxamide <=> IMP. IMP + H2O <=> 1-(5'-Phosphoribosyl)-5-formamido-4-imidazolecarboxamide (R01127, EC 3.5.4.10). Catalysed by phosphoribosylaminoimidazolecarboxamide formyltransferase / IMP cyclohydrolase: purH.

[Purine degradation, xanthine => urea (module M00546, complete in this genome)]
1. Xanthine => Urate. Xanthine + NAD+ + H2O <=> Urate + NADH + H+ (R02103, EC 1.17.1.4). Catalysed by xanthine dehydrogenase YagR molybdenum-binding subunit: APT59_06650, APT59_06675, APT59_09585; xanthine dehydrogenase YagS FAD-binding subunit: APT59_06655, APT59_06670; xanthine dehydrogenase small subunit: APT59_13345; xanthine dehydrogenase large subunit: APT59_13350; xanthine dehydrogenase YagT iron-sulfur-binding subunit: APT59_06660, APT59_06665.
2. Urate => 5-Hydroxyisourate. Urate + NADH + H+ + Oxygen <=> 5-Hydroxyisourate + NAD+ + H2O (R09514, EC 1.14.13.113). Catalysed by FAD-dependent urate hydroxylase: APT59_07870.
3. 5-Hydroxyisourate => 5-Hydroxy-2-oxo-4-ureido-2,5-dihydro-1H-imidazole-5-carboxylate. 5-Hydroxyisourate + H2O <=> 5-Hydroxy-2-oxo-4-ureido-2,5-dihydro-1H-imidazole-5-carboxylate (R06601, EC 3.5.2.17). Catalysed by 5-hydroxyisourate hydrolase: APT59_07390, APT59_13380.
4. 5-Hydroxy-2-oxo-4-ureido-2,5-dihydro-1H-imidazole-5-carboxylate => (S)-Allantoin. 5-Hydroxy-2-oxo-4-ureido-2,5-dihydro-1H-imidazole-5-carboxylate <=> (S)-Allantoin + CO2 (R06604, EC 4.1.1.97). Catalysed by 2-oxo-4-hydroxy-4-carboxy-5-ureidoimidazoline decarboxylase: APT59_13390.
5. (S)-Allantoin <=> Allantoate. (S)-Allantoin + H2O <=> Allantoate (R02425, EC 3.5.2.5). Catalysed by allantoinase: APT59_13385.
6. Allantoate <=> Urea. Allantoate + H2O <=> (S)-Ureidoglycolate + Urea (R02422, EC 3.5.3.4). Catalysed by allantoicase: APT59_13395.

[Adenine ribonucleotide degradation, AMP => Urate (module M00958, complete in this genome)]
1. AMP => IMP. Reaction R00181. No gene is listed for this step.
2. IMP => Inosine. IMP + H2O <=> Inosine + Orthophosphate (R01126, EC 3.1.3.5, 3.1.3.-). Catalysed by 5'/3'-nucleotidase: APT59_06260; GMP/IMP 5'-nucleotidase: APT59_20550.
3. From the substrate of step 1: AMP => Adenosine. AMP + H2O <=> Adenosine + Orthophosphate (R00183, EC 3.1.3.5). Catalysed by 5'/3'-nucleotidase: APT59_06260.
4. Adenosine => Inosine. Adenosine + H2O <=> Inosine + Ammonia (R01560, EC 3.5.4.4). Catalysed by purine-nucleoside/S-methyl-5'-thioadenosine phosphorylase / adenosine deaminase: APT59_17865.
5. Inosine <=> Hypoxanthine. Inosine + Orthophosphate <=> Hypoxanthine + alpha-D-Ribose 1-phosphate (R01863, EC 2.4.2.1). Catalysed by purine-nucleoside/S-methyl-5'-thioadenosine phosphorylase / adenosine deaminase: APT59_17865; purine/pyrimidine-nucleoside phosphorylase: APT59_09555.
6. Hypoxanthine => Xanthine. Hypoxanthine + NAD+ + H2O <=> Xanthine + NADH + H+ (R01768, EC 1.17.1.4). Catalysed by xanthine dehydrogenase YagR molybdenum-binding subunit: APT59_06650, APT59_06675, APT59_09585; xanthine dehydrogenase YagS FAD-binding subunit: APT59_06655, APT59_06670; xanthine dehydrogenase small subunit: APT59_13345; xanthine dehydrogenase large subunit: APT59_13350; xanthine dehydrogenase YagT iron-sulfur-binding subunit: APT59_06660, APT59_06665.
7. Xanthine => Urate. Reaction R02103 (APT59_06650, APT59_06675, APT59_09585, APT59_06655, APT59_06670, APT59_13345, APT59_13350, APT59_06660, APT59_06665), as in step 1 of module M00546.

[Guanine ribonucleotide biosynthesis, IMP => GDP,GTP (module M00050, complete in this genome)]
1. IMP => Xanthosine 5'-phosphate. IMP + NAD+ + H2O <=> Xanthosine 5'-phosphate + NADH + H+ (R01130, EC 1.1.1.205). Catalysed by IMP dehydrogenase: APT59_16095.
2. Xanthosine 5'-phosphate => GMP. ATP + Xanthosine 5'-phosphate + Ammonia <=> AMP + Diphosphate + GMP (R01230, EC 6.3.5.2). Catalysed by GMP synthase (glutamine-hydrolysing): guaA (APT59_16090). Alternatively: ATP + Xanthosine 5'-phosphate + L-Glutamine + H2O <=> AMP + Diphosphate + GMP + L-Glutamate (R01231, EC 6.3.5.2). Catalysed by GMP synthase (glutamine-hydrolysing): guaA.
3. GMP <=> GDP. ATP + GMP <=> ADP + GDP (R00332, EC 2.7.4.8). Catalysed by guanylate kinase: APT59_21000.
4. GDP <=> GTP. ATP + GDP <=> ADP + GTP (R00330, EC 2.7.4.6). Catalysed by nucleoside-diphosphate kinase: APT59_16395.

[Adenine ribonucleotide biosynthesis, IMP => ADP,ATP (module M00049, complete in this genome)]
1. IMP => N6-(1,2-Dicarboxyethyl)-AMP. GTP + IMP + L-Aspartate <=> GDP + Orthophosphate + N6-(1,2-Dicarboxyethyl)-AMP (R01135, EC 6.3.4.4). Catalysed by adenylosuccinate synthase: APT59_19555.
2. N6-(1,2-Dicarboxyethyl)-AMP => AMP. N6-(1,2-Dicarboxyethyl)-AMP <=> Fumarate + AMP (R01083, EC 4.3.2.2). Catalysed by adenylosuccinate lyase: APT59_13480.
3. AMP <=> ADP. ATP + AMP <=> 2 ADP (R00127, EC 2.7.4.3). Catalysed by adenylate kinase: APT59_04360.
4. ADP <=> ATP. ATP + NDP <=> ADP + Nucleoside triphosphate (R00331, EC 2.7.4.6). Catalysed by nucleoside-diphosphate kinase: APT59_16395.

[Deoxyribonucleotide biosynthesis, ADP/GDP/CDP/UDP => dATP/dGTP/dCTP/dUTP (module M00053, complete in this genome)]
1. ADP => dADP. dADP + Thioredoxin disulfide + H2O <=> Thioredoxin + ADP (R02017, EC 1.17.4.1). Catalysed by ribonucleoside-diphosphate reductase alpha chain: APT59_15335, APT59_20365; ribonucleoside-diphosphate reductase beta chain: APT59_15340, APT59_20370.
2. dADP <=> dATP. ATP + dADP <=> ADP + dATP (R01137, EC 2.7.4.6). Catalysed by nucleoside-diphosphate kinase: APT59_16395.
3. New starting compound: GDP => dGDP. dGDP + Thioredoxin disulfide + H2O <=> GDP + Thioredoxin (R02019, EC 1.17.4.1). Catalysed by ribonucleoside-diphosphate reductase alpha chain: APT59_15335, APT59_20365; ribonucleoside-diphosphate reductase beta chain: APT59_15340, APT59_20370.
4. dGDP <=> dGTP. ATP + dGDP <=> ADP + dGTP (R01857, EC 2.7.4.6). Catalysed by nucleoside-diphosphate kinase: APT59_16395.
5. New starting compound: CDP => dCDP. dCDP + Thioredoxin disulfide + H2O <=> Thioredoxin + CDP (R02024, EC 1.17.4.1). Catalysed by ribonucleoside-diphosphate reductase alpha chain: APT59_15335, APT59_20365; ribonucleoside-diphosphate reductase beta chain: APT59_15340, APT59_20370.
6. dCDP => dCTP. ATP + dCDP <=> ADP + dCTP (R02326, EC 2.7.4.6). Catalysed by nucleoside-diphosphate kinase: APT59_16395.
7. New starting compound: UDP => dUDP. dUDP + Thioredoxin disulfide + H2O <=> Thioredoxin + UDP (R02018, EC 1.17.4.1). Catalysed by ribonucleoside-diphosphate reductase alpha chain: APT59_15335, APT59_20365; ribonucleoside-diphosphate reductase beta chain: APT59_15340, APT59_20370.
8. dUDP => dUTP. ATP + dUDP <=> ADP + dUTP (R02331, EC 2.7.4.6). Catalysed by nucleoside-diphosphate kinase: APT59_16395.

[Guanine ribonucleotide degradation, GMP => Urate (module M00959, complete in this genome)]
1. GMP => Guanosine. GMP + H2O <=> Guanosine + Orthophosphate (R01227, EC 3.1.3.5, 3.1.3.-). Catalysed by 5'/3'-nucleotidase: APT59_06260; GMP/IMP 5'-nucleotidase: APT59_20550.
2. Guanosine <=> Guanine. Guanosine + Orthophosphate <=> Guanine + alpha-D-Ribose 1-phosphate (R02147, EC 2.4.2.1). Catalysed by purine-nucleoside/S-methyl-5'-thioadenosine phosphorylase / adenosine deaminase: APT59_17865; purine/pyrimidine-nucleoside phosphorylase: APT59_09555.
3. Guanine => Xanthine. Guanine + H2O <=> Xanthine + Ammonia (R01676, EC 3.5.4.3). Catalysed by guanine deaminase: APT59_13360.
4. Xanthine => Urate. Reaction R02103 (APT59_06650, APT59_06675, APT59_09585, APT59_06655, APT59_06670, APT59_13345, APT59_13350, APT59_06660, APT59_06665), as in step 1 of module M00546.

[Further reactions]
* D-Ribose 5-phosphate => 5-Phospho-alpha-D-ribose 1-diphosphate. ATP + D-Ribose 5-phosphate <=> AMP + 5-Phospho-alpha-D-ribose 1-diphosphate (R01049, EC 2.7.6.1). Catalysed by ribose-phosphate pyrophosphokinase: APT59_02770.
* 1-(5'-Phosphoribosyl)-5-amino-4-imidazolecarboxamide <=> 5-Amino-4-imidazolecarboxyamide. 1-(5'-Phosphoribosyl)-5-amino-4-imidazolecarboxamide + Diphosphate <=> 5-Amino-4-imidazolecarboxyamide + 5-Phospho-alpha-D-ribose 1-diphosphate (R04378, EC 2.4.2.7). Catalysed by adenine phosphoribosyltransferase: APT59_11485.
* AMP => Adenine. AMP + H2O <=> Adenine + D-Ribose 5-phosphate (R00182, EC 3.2.2.4). Catalysed by AMP nucleosidase: APT59_05405; pyrimidine/purine-5'-nucleotide nucleosidase: APT59_16195.
* Adenine => Hypoxanthine. Adenine + H2O <=> Hypoxanthine + Ammonia (R01244, EC 3.5.4.2). Catalysed by adenine deaminase: APT59_18580.
* Hypoxanthine => IMP. IMP + Diphosphate <=> Hypoxanthine + 5-Phospho-alpha-D-ribose 1-diphosphate (R01132, EC 2.4.2.8). Catalysed by hypoxanthine phosphoribosyltransferase: APT59_02865.
* dAMP <=> dADP. ATP + dAMP <=> ADP + dADP (R01547, EC 2.7.4.3). Catalysed by adenylate kinase: APT59_04360.
* dAMP <=> Deoxyadenosine. dAMP + H2O <=> Deoxyadenosine + Orthophosphate (R02088, EC 3.1.3.5). Catalysed by 5'/3'-nucleotidase: APT59_06260.
* AMP <=> Adenine. AMP + Diphosphate <=> Adenine + 5-Phospho-alpha-D-ribose 1-diphosphate (R00190, EC 2.4.2.7). Catalysed by adenine phosphoribosyltransferase: APT59_11485.
* Adenosine <=> Adenine. Adenosine + Orthophosphate <=> Adenine + alpha-D-Ribose 1-phosphate (R01561, EC 2.4.2.1). Catalysed by purine-nucleoside/S-methyl-5'-thioadenosine phosphorylase / adenosine deaminase: APT59_17865; purine/pyrimidine-nucleoside phosphorylase: APT59_09555.
* Xanthine => Xanthosine 5'-phosphate. Xanthosine 5'-phosphate + Diphosphate <=> Xanthine + 5-Phospho-alpha-D-ribose 1-diphosphate (R02142, EC 2.4.2.22, 2.4.2.8). Catalysed by hypoxanthine phosphoribosyltransferase: APT59_02865; xanthine phosphoribosyltransferase: APT59_01275.
* Xanthosine 5'-phosphate => Xanthosine. Xanthosine 5'-phosphate + H2O <=> Xanthosine + Orthophosphate (R02719, EC 3.1.3.5). Catalysed by 5'/3'-nucleotidase: APT59_06260.
* Xanthosine <=> Xanthine. Xanthosine + Orthophosphate <=> Xanthine + alpha-D-Ribose 1-phosphate (R02297, EC 2.4.2.1). Catalysed by purine/pyrimidine-nucleoside phosphorylase: APT59_09555.
* (S)-Allantoin <=> (R)(-)-Allantoin (R03925, EC 5.1.99.3). Catalysed by allantoin racemase: APT59_11800.
* (S)-Ureidoglycolate <=> Urea + Glyoxylate. (S)-Ureidoglycolate <=> Glyoxylate + Urea (R00776, EC 4.3.2.3). Catalysed by ureidoglycolate lyase: APT59_13400.
* Urea => HCO3- + Ammonia. Urea + 2 H2O <=> HCO3- + 2 Ammonia (R13420, EC 3.5.1.5). Catalysed by urease subunit alpha: ureC (APT59_18655); urease subunit beta: ureB (APT59_18650); urease subunit gamma: ureA (APT59_18640).
* P1,P4-Bis(5'-adenosyl)tetraphosphate => ADP. P1,P4-Bis(5'-adenosyl)tetraphosphate + H2O <=> 2 ADP (R00125, EC 3.6.1.41). Catalysed by bis(5'-nucleosyl)-tetraphosphatase (symmetrical): APT59_01915.
* ATP => AMP. ATP + H2O <=> AMP + Diphosphate (R00087, EC 3.6.1.9). Catalysed by nucleoside triphosphate diphosphatase: APT59_13865.
* ATP => 3',5'-Cyclic AMP. ATP <=> 3',5'-Cyclic AMP + Diphosphate (R00089, EC 4.6.1.1). Catalysed by adenylate cyclase: APT59_11730.
* 3',5'-Cyclic AMP => AMP. 3',5'-Cyclic AMP + H2O <=> AMP (R00191, EC 3.1.4.53). Catalysed by 3',5'-cyclic-AMP phosphodiesterase: APT59_12425, APT59_17450.
* Guanine => GMP. GMP + Diphosphate <=> Guanine + 5-Phospho-alpha-D-ribose 1-diphosphate (R01229, EC 2.4.2.22, 2.4.2.8). Catalysed by hypoxanthine phosphoribosyltransferase: APT59_02865; xanthine phosphoribosyltransferase: APT59_01275.
* dGTP => dGMP. dGTP + H2O <=> dGMP + Diphosphate (R01855, EC 3.6.1.-). Catalysed by XTP/dITP diphosphohydrolase: APT59_03300.
* dGMP <=> Deoxyguanosine. dGMP + H2O <=> Deoxyguanosine + Orthophosphate (R01968, EC 3.1.3.5). Catalysed by 5'/3'-nucleotidase: APT59_06260.
* dGMP <=> dGDP. ATP + dGMP <=> ADP + dGDP (R02090, EC 2.7.4.8). Catalysed by guanylate kinase: APT59_21000.
* N6-Succino-2-amino-2'-deoxyadenylate => dZMP. N6-Succino-2-amino-2'-deoxyadenylate <=> dZMP + Fumarate (R12851, EC 4.3.2.2). Catalysed by adenylosuccinate lyase: APT59_13480.
* dZMP => dZDP. dZMP + ATP <=> dZDP + ADP (R12852, EC 2.7.4.8). Catalysed by guanylate kinase: APT59_21000.
* dZDP => dZTP. dZDP + ATP <=> dZTP + ADP (R12853, EC 2.7.4.6). Catalysed by nucleoside-diphosphate kinase: APT59_16395.
* dGTP => Deoxyguanosine. dGTP + H2O <=> Deoxyguanosine + Triphosphate (R01856, EC 3.1.5.1). Catalysed by dGTPase: APT59_07650.
* GTP => GMP. GTP + H2O <=> GMP + Diphosphate (R00426, EC 3.6.1.9). Catalysed by nucleoside triphosphate diphosphatase: APT59_13865.
* GTP => Guanosine 3'-diphosphate 5'-triphosphate. ATP + GTP <=> AMP + Guanosine 3'-diphosphate 5'-triphosphate (R00429, EC 2.7.6.5). Catalysed by GTP pyrophosphokinase: relA (APT59_13870); GTP diphosphokinase / guanosine-3',5'-bis(diphosphate) 3'-diphosphatase: APT59_21210.
* Guanosine 3'-diphosphate 5'-triphosphate <=> Guanosine 3',5'-bis(diphosphate). Guanosine 3'-diphosphate 5'-triphosphate + H2O <=> Guanosine 3',5'-bis(diphosphate) + Orthophosphate (R03409, EC 3.6.1.11, 3.6.1.40). Catalysed by exopolyphosphatase / guanosine-5'-triphosphate,3'-diphosphate pyrophosphatase: APT59_20670.
* Guanosine 3',5'-bis(diphosphate) <=> GDP. Guanosine 3',5'-bis(diphosphate) + H2O <=> GDP + Diphosphate (R00336, EC 3.1.7.2). Catalysed by GTP diphosphokinase / guanosine-3',5'-bis(diphosphate) 3'-diphosphatase: APT59_21210.
* GTP => 3',5'-Cyclic GMP. GTP <=> 3',5'-Cyclic GMP + Diphosphate (R00434, EC 4.6.1.1). Catalysed by adenylate cyclase: APT59_11730.
* IDP <=> ITP. ATP + IDP <=> ADP + ITP (R00722, EC 2.7.4.6). Catalysed by nucleoside-diphosphate kinase: APT59_16395.
* ITP => IMP. ITP + H2O <=> IMP + Diphosphate (R00720, EC 3.6.1.66). Catalysed by XTP/dITP diphosphohydrolase: APT59_03300; nucleoside triphosphate diphosphatase: APT59_13865.
* ADP-ribose => D-Ribose 5-phosphate. ADP-ribose + H2O <=> AMP + D-Ribose 5-phosphate (R01054, EC 3.6.1.13, 3.6.1.-). Catalysed by ADP-ribose diphosphatase: nudF (APT59_17460); ADP compounds hydrolase: APT59_20555.
* alpha-D-Ribose 1-phosphate <=> D-Ribose 5-phosphate (R01057, EC 5.4.2.2). Catalysed by phosphoglucomutase: APT59_05295; phosphomannomutase / phosphoglucomutase: APT59_21610.
* XTP => Xanthosine 5'-phosphate. XTP + H2O <=> Xanthosine 5'-phosphate + Diphosphate (R02720, EC 3.6.1.66). Catalysed by XTP/dITP diphosphohydrolase: APT59_03300.
* dIDP <=> dITP. ATP + dIDP <=> ADP + dITP (R03530, EC 2.7.4.6). Catalysed by nucleoside-diphosphate kinase: APT59_16395.
* dITP => 2'-Deoxyinosine 5'-phosphate. dITP + H2O <=> 2'-Deoxyinosine 5'-phosphate + Diphosphate (R03531, EC 3.6.1.66). Catalysed by XTP/dITP diphosphohydrolase: APT59_03300.
* 3'-AMP => Adenosine. 3'-AMP + H2O <=> Adenosine + Orthophosphate (R01562, EC 3.1.3.6). Catalysed by 5'/3'-nucleotidase: APT59_06260.
* Guanosine 3'-phosphate => Guanosine. Guanosine 3'-phosphate + H2O <=> Guanosine + Orthophosphate (R02148, EC 3.1.3.6). Catalysed by 5'/3'-nucleotidase: APT59_06260.
* Sulfate => Adenylyl sulfate. ATP + Sulfate <=> Diphosphate + Adenylyl sulfate (R00529, EC 2.7.7.4). Catalysed by bifunctional enzyme CysN/CysC: APT59_06090; sulfate adenylyltransferase subunit 2: APT59_06085.
* Adenylyl sulfate => 3'-Phosphoadenylyl sulfate. ATP + Adenylyl sulfate <=> ADP + 3'-Phosphoadenylyl sulfate (R00509, EC 2.7.1.25). Catalysed by bifunctional enzyme CysN/CysC: APT59_06090.

[Modules complete in this genome]
* De novo purine biosynthesis, PRPP + glutamine => IMP (M00048)
* Adenine ribonucleotide biosynthesis, IMP => ADP,ATP (M00049)
* Guanine ribonucleotide biosynthesis, IMP => GDP,GTP (M00050)
* Deoxyribonucleotide biosynthesis, ADP/GDP/CDP/UDP => dATP/dGTP/dCTP/dUTP (M00053)
* PRPP biosynthesis, ribose-5P => PRPP (M00005)
* Purine degradation, xanthine => urea (M00546)
* Guanine ribonucleotide degradation, GMP => Urate (M00959)
* Adenine ribonucleotide degradation, AMP => Urate (M00958)
